cis-genanyl-CoA degradation in Prevotella sp.
Subsystem of Prevotella_sp._TF2-5_[PrespTF25_FD]-draft (thh32/MiMiC2), a genome-scale metabolic model of Prevotella sp.. It holds 3 reactions and 1 gene.

1. Acetate:CoA ligase (AMP-forming) (rxn00175_c0), EC 6.2.1.1
   ATP + CoA + Acetate → H+ + PPi + AMP + Acetyl-CoA  (cytosol)
   Genes: scaffold00001_304029_305585

2. ATP:acetate adenylyltransferase (rxn00226_c0), EC 6.2.1.1
   ATP + Acetate → PPi + Acetyl adenylate  (cytosol)
   Genes: scaffold00001_304029_305585

3. acetyl adenylate:CoA acetyltransferase (rxn00176_c0), EC 6.2.1.1
   CoA + Acetyl adenylate → H+ + AMP + Acetyl-CoA  (cytosol)
   Genes: scaffold00001_304029_305585